iAC560modified (desmondlun/MOST): *Butanoate metabolism
Organism: Leishmania major strain Friedlin
3 reactions and 5 genes.

1. 3-hydroxybutyryl-CoA epimerase (HBCOAE), EC 5.1.2.3
   R 3 Hydroxybutanoyl CoA ⇌ S 3 Hydroxybutyryl CoA  (mitochondria)
   Genes: LmjF26.1550

2. 3-oxoacid CoA-transferase (Succinyl-CoA: acetoacetate) (OCOAT1r_m), EC 2.8.3.5
   Acetoacetate + Succinyl CoA ⇌ Acetoacetyl CoA + Succinate  (mitochondria)
   Genes: LmjF30.1930 or LmjF30.1940 or LmjF33.2340

3. succinate-semialdehyde dehydrogenase (NADP) (SSALym), EC 1.2.1.16
   H2O + NADP+ + Succinic semialdehyde ⇌ 2 H + Nicotinamide adenine dinucleotide phosphate reduced + Succinate  (mitochondria)
   Genes: LmjF36.1760

Genes: LmjF26.1550, LmjF30.1930, LmjF30.1940, LmjF33.2340, LmjF36.1760